Transport in an organism or community that the file does not name
Subsystem of SRR9206303.asm1 (Gibbons-Lab/2021_microbiome_course_data), a genome-scale metabolic model of an organism or community that the file does not name. It holds 104 reactions and 55 genes.
The model file names no subsystems; reactions are grouped by the subsystem or pathway that their identifiers have in BiGG, VMH, KEGG or MetaCyc, so a group may be only a fragment of its pathway.

1. 3 methylbutanoic acid transport H symport (3MBAt6)
   3 methylbutanoic acid [cytosol] + H+ [cytosol] <=> 3 methylbutanoic acid [extracellular space] + H+ [extracellular space]

2. Trans-4-Hydroxy-L-proline transport (transport mechanism unknown - evidence from biolog data) (4HPRO_LT_Et)
   Trans 4 Hydroxy L proline [extracellular space] <=> Trans 4 Hydroxy L proline [cytosol]

3. N-Acetyl-D-glucosamine transport via PEP:Pyr PTS (ACGApts)
   N-Acetyl-D-glucosamine [extracellular space] + Phosphoenolpyruvate [cytosol] => N-Acetyl-D-glucosamine 6-phosphate [cytosol] + Pyruvate [cytosol]
   Genes: k141_67_62

4. Galactose transport via PTS (GALpts)
   D-Galactose [extracellular space] + Phosphoenolpyruvate [cytosol] <=> D-Galactose 6-phosphate [cytosol] + Pyruvate [cytosol]
   Genes: k141_67_62

5. L-alanine transport via ABC system (ALAabc)
   L-Alanine [extracellular space] + ATP [cytosol] + H2O [cytosol] => ADP [cytosol] + L-Alanine [cytosol] + H+ [cytosol] + Phosphate [cytosol]
   Genes: k141_22_19 or k141_44_28 or k141_62_131

6. ARBT6Pt
   Arbutin 6-phosphate [extracellular space] <=> Arbutin 6-phosphate [cytosol]

7. Arbutin transport via PEPPyr PTS (ARBTpts)
   Arbutin [extracellular space] + Phosphoenolpyruvate [cytosol] => Arbutin 6-phosphate [cytosol] + Pyruvate [cytosol]
   Genes: k141_67_62

8. L-arabinose transport via proton symport (ARBt2r)
   L-Arabinose [extracellular space] + H+ [extracellular space] => L-Arabinose [cytosol] + H+ [cytosol]
   Genes: k141_78_227

9. L-aspartate transport via ABC system (ASPabc), EC 3.6.3.21
   L-Aspartate [extracellular space] + ATP [cytosol] + H2O [cytosol] => ADP [cytosol] + L-Aspartate [cytosol] + H+ [cytosol] + Phosphate [cytosol]
   Genes: k141_44_28 or k141_62_131 or k141_68_161

10. Calcium efflux  via ABC system (CA2abc1), EC 3.6.3.8
   ATP [cytosol] + Calcium [cytosol] + H2O [cytosol] => ADP [cytosol] + Calcium [extracellular space] + H+ [cytosol] + Phosphate [cytosol]
   Genes: k141_79_77

11. Cadmium transport out via ABC system (CD2abc1), EC 3.6.3.3, 3.6.3.46
   ATP [cytosol] + Cadmium [cytosol] + H2O [cytosol] => ADP [cytosol] + Cadmium [extracellular space] + H+ [cytosol] + Phosphate [cytosol]
   Genes: k141_40_93 or k141_78_234

12. Cadminum transport out via antiport (CD2t4)
   Cadmium [cytosol] + H+ [extracellular space] + Potassium [extracellular space] => Cadmium [extracellular space] + H+ [cytosol] + Potassium [cytosol]
   Genes: k141_40_34

13. Choline transport via ABC system (CHLabc)
   ATP [cytosol] + Choline [extracellular space] + H2O [cytosol] => ADP [cytosol] + Choline [cytosol] + H+ [cytosol] + Phosphate [cytosol]
   Genes: k141_62_62 or k141_64_19

14. L-cysteine transport via ABC system (CYSabc), EC 3.6.3.21
   ATP [cytosol] + L-Cysteine [extracellular space] + H2O [cytosol] => ADP [cytosol] + L-Cysteine [cytosol] + H+ [cytosol] + Phosphate [cytosol]
   Genes: k141_44_28 or k141_62_131 or k141_66_67

15. Major Facilitator(MFS) TCDB:2.A.1.14.6 (Clt)
   Chloride [extracellular space] <=> Chloride [cytosol]
   Genes: k141_33_1

16. D-alanine transport via proton symport (DALAt2r)
   D-Alanine [extracellular space] + H+ [extracellular space] => D-Alanine [cytosol] + H+ [cytosol]
   Genes: k141_78_199

17. Dodecanoate transport via proton symport (DDCAt2pp)
   Dodecanoate (n-C12:0) [periplasm] + H+ [periplasm] => Dodecanoate (n-C12:0) [cytosol] + H+ [cytosol]

18. Dihydroxyacetone transport via facilitated diffusion (DHAt)
   Dihydroxyacetone [extracellular space] <=> Dihydroxyacetone [cytosol]
   Genes: k141_42_26

19. D-serine transport via proton symport (DSERt2)
   H+ [extracellular space] + D-Serine [extracellular space] => H+ [cytosol] + D-Serine [cytosol]
   Genes: k141_78_199

20. Iron (II) transport via ABC system (FE2abc)
   ATP [cytosol] + Fe2+ [extracellular space] + H2O [cytosol] => ADP [cytosol] + Fe2+ [cytosol] + H+ [cytosol] + Phosphate [cytosol]
   Genes: k141_67_44 or k141_78_77

21. Iron (III) transport via ABC system (FE3abc), EC 3.6.3.30
   ATP [cytosol] + Iron (Fe3+) [extracellular space] + H2O [cytosol] => ADP [cytosol] + Iron (Fe3+) [cytosol] + H+ [cytosol] + Phosphate [cytosol]
   Genes: k141_40_88 or k141_42_151 or k141_78_76 or k141_78_77 or (k141_22_19 and k141_62_131) or (k141_42_151 and k141_78_76) or (k141_78_76 and k141_78_77)

22. Iron  III  dicitrate transport via ABC system (FEDCabc)
   ATP [cytosol] + 2 Citrate [extracellular space] + Iron (Fe3+) [extracellular space] + H2O [cytosol] => ADP [cytosol] + 2 Citrate [cytosol] + Iron (Fe3+) [cytosol] + H+ [cytosol] + Phosphate [cytosol]
   Genes: k141_78_32 or k141_78_76 or (k141_40_88 and k141_78_76)

23. Formate transport in via proton symport (FORt2)
   Formate [extracellular space] + H+ [extracellular space] => Formate [cytosol] + H+ [cytosol]
   Genes: k141_66_100

24. D-fructose transport via PEP:Pyr PTS (FRUpts)
   D-Fructose [extracellular space] + Phosphoenolpyruvate [cytosol] => D-Fructose 1-phosphate [cytosol] + Pyruvate [cytosol]
   Genes: k141_67_62

25. D-fructose transport in via proton symport (periplasm) (FRUt3)
   D-Fructose [periplasm] + H+ [periplasm] => D-Fructose [cytosol] + H+ [cytosol]
   Genes: k141_78_227

26. Galactitol transport via PEP:Pyr PTS (GALTpts)
   Galactitol [extracellular space] + Phosphoenolpyruvate [cytosol] => Galactitol 1-phosphate [cytosol] + Pyruvate [cytosol]
   Genes: k141_67_62

27. D-Galacturonate transport (transport mechanism unknown - evidence from biolog data) (GALUR_Et)
   D-Galacturonate [extracellular space] <=> D-Galacturonate [cytosol]

28. D-galacturonate transport via proton symport, reversible (GALURt2r)
   D-Galacturonate [extracellular space] + H+ [extracellular space] => D-Galacturonate [cytosol] + H+ [cytosol]
   Genes: k141_84_17

29. D galactose transport in via proton symport (GALt2)
   D-Galactose [extracellular space] + H+ [extracellular space] => D-Galactose [cytosol] + H+ [cytosol]
   Genes: k141_43_19 or k141_78_227

30. D-glucosamine transport via PEP:Pyr PTS (GAMpts)
   D-Glucosamine [extracellular space] + Phosphoenolpyruvate [cytosol] => D-Glucosamine 6-phosphate [cytosol] + Pyruvate [cytosol]
   Genes: k141_67_62

31. D-glucuronate transport via proton symport, reversible (GLCURt2r)
   D-Glucuronate [extracellular space] + H+ [extracellular space] => D-Glucuronate [cytosol] + H+ [cytosol]
   Genes: k141_42_97 or k141_84_17

32. D-glucose transport via PEP:Pyr PTS (GLCpts)
   D-Glucose [extracellular space] + Phosphoenolpyruvate [cytosol] => D-Glucose 6-phosphate [cytosol] + Pyruvate [cytosol]
   Genes: k141_67_62

33. L-glutamine transport via ABC system (GLNabc), EC 3.6.3.21
   ATP [cytosol] + L-Glutamine [extracellular space] + H2O [cytosol] => ADP [cytosol] + L-Glutamine [cytosol] + H+ [cytosol] + Phosphate [cytosol]
   Genes: k141_10_80 or k141_44_28 or k141_62_131 or k141_66_67 or k141_68_161

34. Glucan transport via ATP transporter (GLUCAN2abc)
   ATP [cytosol] + Beta-1,3/1,4-glucan (Barley, n=6, Glc beta1->3,4 Glc) [extracellular space] + H2O [cytosol] => ADP [cytosol] + Beta-1,3/1,4-glucan (Barley, n=6, Glc beta1->3,4 Glc) [cytosol] + H+ [cytosol] + Phosphate [cytosol]

35. Glucan transport via ATP transporter (GLUCANabc)
   ATP [cytosol] + Beta-1,3/1,4-glucan (Barley, n=4, Glc beta1->3,4 Glc) [extracellular space] + H2O [cytosol] => ADP [cytosol] + Beta-1,3/1,4-glucan (Barley, n=4, Glc beta1->3,4 Glc) [cytosol] + H+ [cytosol] + Phosphate [cytosol]

36. L-glutamate transport via ABC system (GLUabc), EC 3.6.3.21
   ATP [cytosol] + L-Glutamate [extracellular space] + H2O [cytosol] => ADP [cytosol] + L-Glutamate [cytosol] + H+ [cytosol] + Phosphate [cytosol]
   Genes: k141_44_28 or k141_62_131 or k141_68_161

37. Glycerol 3 phosphate transport in via proton symport (GLY3Pt2)
   Glycerol 3-phosphate [extracellular space] + H+ [extracellular space] => Glycerol 3-phosphate [cytosol] + H+ [cytosol]
   Genes: k141_64_11

38. Glycine betaine transport via ABC system (GLYBabc)
   ATP [cytosol] + Glycine betaine [extracellular space] + H2O [cytosol] => ADP [cytosol] + Glycine betaine [cytosol] + H+ [cytosol] + Phosphate [cytosol]
   Genes: k141_22_19 or k141_40_88 or k141_62_62 or k141_64_19

39. Glycerol-3-phosphate : phosphate antiporter (GLYC3Pt6)
   Glycerol 3-phosphate [extracellular space] + Phosphate [cytosol] => Glycerol 3-phosphate [cytosol] + Phosphate [extracellular space]
   Genes: k141_64_11

40. Glutathione transport (GTHRDt2_1)
   ATP [cytosol] + Reduced glutathione [extracellular space] + H2O [cytosol] => ADP [cytosol] + Reduced glutathione [cytosol] + H+ [cytosol] + Phosphate [cytosol]
   Genes: k141_66_67 or k141_68_161

41. H2s transport (diffusion) (H2St1)
   Hydrogen sulfide [cytosol] <=> Hydrogen sulfide [extracellular space]
   Genes: none (spontaneous)

42. Hexadecanoate transport via proton symport (HDCAt2pp)
   H+ [periplasm] + Hexadecanoate (n-C16:0) [periplasm] => H+ [cytosol] + Hexadecanoate (n-C16:0) [cytosol]

43. L-histidine transport via ABC system (HISabc), EC 3.6.3.21
   ATP [cytosol] + H2O [cytosol] + L-Histidine [extracellular space] => ADP [cytosol] + H+ [cytosol] + L-Histidine [cytosol] + Phosphate [cytosol]
   Genes: k141_44_28 or k141_62_131 or k141_64_15

44. L-isoleucine transport via ABC system (ILEabc)
   ATP [cytosol] + H2O [cytosol] + L-Isoleucine [extracellular space] => ADP [cytosol] + H+ [cytosol] + L-Isoleucine [cytosol] + Phosphate [cytosol]
   Genes: k141_22_19 or k141_44_28 or k141_62_131

45. Inositol transport in via ABC transport (INSTabc)
   ATP [cytosol] + H2O [cytosol] + Myo-Inositol [extracellular space] => ADP [cytosol] + H+ [cytosol] + Myo-Inositol [cytosol] + Phosphate [cytosol]
   Genes: k141_62_131

46. Inositol transport in via proton symport (INSTt2)
   H+ [extracellular space] + Myo-Inositol [extracellular space] => H+ [cytosol] + Myo-Inositol [cytosol]
   Genes: k141_78_227

47. Potassium ABC transporter (Kabc), EC 3.6.3.10, 3.6.3.12
   ATP [cytosol] + H2O [cytosol] + Potassium [extracellular space] => ADP [cytosol] + H+ [cytosol] + Potassium [cytosol] + Phosphate [cytosol]
   Genes: k141_78_234 or k141_78_235 or (k141_78_234 and k141_78_235) or (k141_78_233 and k141_78_234 and k141_78_235)

48. L-leucine transport via ABC system (LEUabc)
   ATP [cytosol] + H2O [cytosol] + L-Leucine [extracellular space] => ADP [cytosol] + H+ [cytosol] + L-Leucine [cytosol] + Phosphate [cytosol]
   Genes: k141_22_19 or k141_44_28 or k141_62_131

49. Laminoribiose transport via ABC-transporter (LMN2abc)
   ATP [cytosol] + H2O [cytosol] + Laminaribiose [extracellular space] => ADP [cytosol] + H+ [cytosol] + Laminaribiose [cytosol] + Phosphate [cytosol]

50. Maltose transport via PEP:Pyr PTS (MALTpts)
   Maltose [extracellular space] + Phosphoenolpyruvate [cytosol] => Maltose 6'-phosphate [cytosol] + Pyruvate [cytosol]
   Genes: k141_67_62

51. Malate HNa lactate antiporter (MALt10)
   2 H+ [extracellular space] + L-Lactate [cytosol] + L-Malate [extracellular space] + Sodium [cytosol] => 2 H+ [cytosol] + L-Lactate [extracellular space] + L-Malate [cytosol] + Sodium [extracellular space]
   Genes: k141_79_6

52. Mannotriose transport via ABC transporter (MANTRabc)
   ATP [cytosol] + H2O [cytosol] + Mannotriose (beta-1,4) [extracellular space] => ADP [cytosol] + H+ [cytosol] + Mannotriose (beta-1,4) [cytosol] + Phosphate [cytosol]

53. D-mannose transport via PEP:Pyr PTS (MANpts)
   D-Mannose [extracellular space] + Phosphoenolpyruvate [cytosol] => D-Mannose 6-phosphate [cytosol] + Pyruvate [cytosol]
   Genes: k141_67_62

54. Melibiose transport (transport mechanism unknown - evidence from biolog data) (MELIB_Et)
   Melibiose [extracellular space] <=> Melibiose [cytosol]

55. D-methionine transport via ABC system (METDabc)
   ATP [cytosol] + H2O [cytosol] + D-Methionine [extracellular space] => ADP [cytosol] + H+ [cytosol] + D-Methionine [cytosol] + Phosphate [cytosol]
   Genes: k141_10_80 or k141_66_67 or k141_68_161

56. L methionine S oxide transport via ABC system (METSabc)
   ATP [cytosol] + H2O [cytosol] + L Methionine S oxide [extracellular space] => ADP [cytosol] + H+ [cytosol] + L Methionine S oxide [cytosol] + Phosphate [cytosol]
   Genes: k141_10_80 or k141_66_67

57. L-methionine transport via ABC system (METabc)
   ATP [cytosol] + H2O [cytosol] + L-Methionine [extracellular space] => ADP [cytosol] + H+ [cytosol] + L-Methionine [cytosol] + Phosphate [cytosol]
   Genes: k141_10_80 or k141_44_28 or k141_62_131 or k141_66_67 or k141_68_161

58. Magnesium transport in/out via permease (no H+) (MGt5)
   Magnesium [cytosol] <=> Magnesium [extracellular space]
   Genes: k141_22_86 or k141_62_105 or k141_74_20

59. Mannitol transport via PEP:Pyr PTS (MNLpts)
   D-Mannitol [extracellular space] + Phosphoenolpyruvate [cytosol] => D-Mannitol 1-phosphate [cytosol] + Pyruvate [cytosol]
   Genes: k141_67_60 or (k141_67_60 and k141_67_62)

60. Methanesulfonate transport via ABC system (MSO3abc)
   ATP [cytosol] + H2O [cytosol] + Methanesulfonate [extracellular space] => ADP [cytosol] + H+ [cytosol] + Methanesulfonate [cytosol] + Phosphate [cytosol]
   Genes: k141_84_46

61. NADH: quinone oxidoreductas, NQR-type (NADHNQR)
   4 H+ [cytosol] + Sodium [cytosol] + NADH [cytosol] + Ubiquinone-8 [cytosol] => 3 H+ [periplasm] + Sodium [periplasm] + NAD+ [cytosol] + Ubiquinol-8 [cytosol]
   Genes: k141_60_22 and k141_60_24 and k141_60_25 and k141_60_26

62. Sodium proton antiporter (H:NA is 2) (NAt3_2)
   2 H+ [extracellular space] + Sodium [cytosol] => 2 H+ [cytosol] + Sodium [extracellular space]
   Genes: k141_71_19 or k141_8_12 or (k141_71_19 and k141_79_6)

63. Nitrate transport in via proton symport (NO3t2)
   H+ [extracellular space] + Nitrate [extracellular space] => H+ [cytosol] + Nitrate [cytosol]

64. Octadecanoate transport via proton symport (OCDCAt2pp)
   H+ [periplasm] + Octadecanoate (n-C18:0) [periplasm] => H+ [cytosol] + Octadecanoate (n-C18:0) [cytosol]

65. OXAt_1
   Oxalate [extracellular space] <=> Oxalate [cytosol]

66. Inorganic diphosphatase (sodium translocation) (PPANA)
   H2O [cytosol] + Sodium [cytosol] + Diphosphate [cytosol] => H+ [cytosol] + Sodium [extracellular space] + 2 Phosphate [cytosol]
   Genes: k141_60_27

67. Propanoyl phosphate transport (transport mechanism unknown - evidence from biolog data) (PPAP_Et)
   Propanoyl phosphate [extracellular space] <=> Propanoyl phosphate [cytosol]

68. L-proline transport via ABC system (PROabc)
   ATP [cytosol] + H2O [cytosol] + L-Proline [extracellular space] => ADP [cytosol] + H+ [cytosol] + Phosphate [cytosol] + L-Proline [cytosol]
   Genes: k141_22_19 or k141_40_88 or k141_44_28 or k141_62_131 or k141_64_19

69. Putrescine transport via ABC system (PTRCabc), EC 3.6.3.31
   ATP [cytosol] + H2O [cytosol] + Putrescine [extracellular space] => ADP [cytosol] + H+ [cytosol] + Phosphate [cytosol] + Putrescine [cytosol]
   Genes: k141_5_8 or k141_64_19 or k141_66_67 or k141_67_34

70. Raffinose transport in via proton symport (RAFFINt2)
   H+ [extracellular space] + Raffinose [extracellular space] => H+ [cytosol] + Raffinose [cytosol]

71. L-serine transport via ABC system (periplasm) (SERabcpp)
   ATP [cytosol] + H2O [cytosol] + L-Serine [periplasm] => ADP [cytosol] + H+ [cytosol] + Phosphate [cytosol] + L-Serine [cytosol]
   Genes: k141_22_19

72. Siderophore Mediated Iron Acquisition: Staphyloferrin B transport via ABC (SMIA2abc)
   ATP [cytosol] + H2O [cytosol] + Iron bound extracellular staphyloferrin A [extracellular space] => ADP [cytosol] + Fe2+ [cytosol] + H+ [cytosol] + Phosphate [cytosol] + Staphyloferrin A [cytosol]
   Genes: k141_78_77

73. Siderophore Mediated Iron Acquisition: Staphyloferrin A export (SMIA1Eabc)
   ATP [cytosol] + H2O [cytosol] + Staphyloferrin A [cytosol] => ADP [cytosol] + H+ [cytosol] + Phosphate [cytosol] + Staphyloferrin A [extracellular space]
   Genes: k141_78_77

74. Sulfate transport in via proton symport (SO4t2)
   H+ [extracellular space] + Sulfate [extracellular space] => H+ [cytosol] + Sulfate [cytosol]
   Genes: k141_71_6

75. Spermidine transport via ABC system (SPMDabc), EC 3.6.3.31
   ATP [cytosol] + H2O [cytosol] + Spermidine [extracellular space] => ADP [cytosol] + H+ [cytosol] + Phosphate [cytosol] + Spermidine [cytosol]
   Genes: k141_5_8 or k141_66_67

76. Sucrose transport via PEP:Pyr PTS (SUCpts)
   Phosphoenolpyruvate [cytosol] + Sucrose [extracellular space] => Pyruvate [cytosol] + Sucrose 6-phosphate [cytosol]
   Genes: k141_67_62

77. Sulfate transport via ABC system (SULabc), EC 3.6.3.25
   ATP [cytosol] + H2O [cytosol] + Sulfate [extracellular space] => ADP [cytosol] + H+ [cytosol] + Phosphate [cytosol] + Sulfate [cytosol]
   Genes: k141_44_28 or k141_66_67 or k141_71_6 or (k141_44_28 and k141_71_6)

78. D-tartrate transport (transport mechanism unknown - evidence from biolog data) (TARTR_D_Et)
   D-tartrate [extracellular space] <=> D-tartrate [cytosol]

79. Thiamine transport via ABC system (THMabc)
   ATP [cytosol] + H2O [cytosol] + Thiamin [extracellular space] => ADP [cytosol] + H+ [cytosol] + Phosphate [cytosol] + Thiamin [cytosol]
   Genes: k141_42_128

80. Trehalose transport via PEP:Pyr PTS (TREpts), EC 2.7.1.69
   Phosphoenolpyruvate [cytosol] + Trehalose [extracellular space] => Pyruvate [cytosol] + Alpha,alpha'-Trehalose 6-phosphate [cytosol]
   Genes: k141_67_62

81. Thiosulfate transport via ABC system (TSULabc), EC 3.6.3.25
   ATP [cytosol] + H2O [cytosol] + Thiosulfate [extracellular space] => ADP [cytosol] + H+ [cytosol] + Phosphate [cytosol] + Thiosulfate [cytosol]
   Genes: k141_44_28 and k141_71_6

82. Trithionate transport (TTONtex)
   Trithionate [extracellular space] => Trithionate [periplasm]

83. L-valine transport via ABC system (VALabc)
   ATP [cytosol] + H2O [cytosol] + L-Valine [extracellular space] => ADP [cytosol] + H+ [cytosol] + Phosphate [cytosol] + L-Valine [cytosol]
   Genes: k141_22_19 or k141_44_28 or k141_62_131

84. Xylotriose ABC transport (XYL3abc)
   ATP [cytosol] + H2O [cytosol] + Xylotriose [extracellular space] => ADP [cytosol] + H+ [cytosol] + Phosphate [cytosol] + Xylotriose [cytosol]

85. Oligo-xylan ABC transport (XYLANabc)
   ATP [cytosol] + H2O [cytosol] + Xylan (4 backbone units, 1 glcur side chain) [extracellular space] => ADP [cytosol] + H+ [cytosol] + Phosphate [cytosol] + Xylan (4 backbone units, 1 glcur side chain) [cytosol]

86. Xylobiose ABC transport (XYLBabc)
   ATP [cytosol] + H2O [cytosol] + Xylobiose [extracellular space] => ADP [cytosol] + H+ [cytosol] + Phosphate [cytosol] + Xylobiose [cytosol]

87. D-xylose transport via ABC system (XYLabc)
   ATP [cytosol] + H2O [cytosol] + D-Xylose [extracellular space] => ADP [cytosol] + H+ [cytosol] + Phosphate [cytosol] + D-Xylose [cytosol]
   Genes: k141_10_80

88. D-xylose transport in via proton symport (XYLt2)
   H+ [extracellular space] + D-Xylose [extracellular space] => H+ [cytosol] + D-Xylose [cytosol]
   Genes: k141_43_19 or k141_78_227

89. Facilitated diffusion (r0963)
   Folate [extracellular space] => Folate [cytosol]

90. Acetoin transport via ABC system (ACTNabc)
   R Acetoin [extracellular space] + ATP [cytosol] + H2O [cytosol] => R Acetoin [cytosol] + ADP [cytosol] + H+ [cytosol] + Phosphate [cytosol]
   Genes: k141_62_131 or (k141_40_88 and k141_62_131 and k141_68_163)

91. Acetoin efflux  via ABC system (ACTNabc1)
   R Acetoin [cytosol] + ATP [cytosol] + H2O [cytosol] => R Acetoin [extracellular space] + ADP [cytosol] + H+ [cytosol] + Phosphate [cytosol]
   Genes: k141_40_88 and k141_62_131 and k141_68_163

92. Cobalt (Co+2) transport via diffusion (extracellular to cytoplasm) (COBALTt5)
   Co2+ [cytosol] <=> Co2+ [extracellular space]
   Genes: k141_62_105 or k141_74_20

93. Cobalt transport via ABC system (COabc)
   ATP [cytosol] + Co2+ [extracellular space] + H2O [cytosol] => ADP [cytosol] + Co2+ [cytosol] + H+ [cytosol] + Phosphate [cytosol]
   Genes: k141_84_46

94. Copper transport via ABC system (Cuabc), EC 3.6.3.4
   ATP [cytosol] + Copper [extracellular space] + H2O [cytosol] => ADP [cytosol] + Copper [cytosol] + H+ [cytosol] + Phosphate [cytosol]
   Genes: k141_78_234

95. Copper export via ATPase (Cut1), EC 3.6.3.4
   ATP [cytosol] + Copper [cytosol] + H2O [cytosol] => ADP [cytosol] + Copper [extracellular space] + H+ [cytosol] + Phosphate [cytosol]
   Genes: k141_40_93 or k141_78_234 or (k141_40_93 and k141_78_234)

96. Manganese transport via ABC system (MNabc), EC 3.6.3.35
   ATP [cytosol] + H2O [cytosol] + Manganese [extracellular space] => ADP [cytosol] + H+ [cytosol] + Manganese [cytosol] + Phosphate [cytosol]
   Genes: k141_42_151 or k141_42_185 or (k141_42_91 and k141_5_8) or (k141_42_91 and k141_5_7 and k141_5_8)

97. Mn2t
   2 H+ [extracellular space] + Manganese [cytosol] => 2 H+ [cytosol] + Manganese [extracellular space]
   Genes: k141_75_17

98. Manganese transport in via proton symport (MNt2)
   H+ [extracellular space] + Manganese [extracellular space] => H+ [cytosol] + Manganese [cytosol]
   Genes: k141_75_17

99. Molybdate transport via ABC system (MOBDabc), EC 3.6.3.29
   ATP [cytosol] + H2O [cytosol] + Molybdate [extracellular space] => ADP [cytosol] + H+ [cytosol] + Molybdate [cytosol] + Phosphate [cytosol]
   Genes: k141_44_28 or k141_75_10 or k141_78_160

100. T06232b (MOBDabc_rev), EC 3.6.3.29
   ATP [cytosol] + H2O [cytosol] + Molybdate [cytosol] => ADP [cytosol] + H+ [cytosol] + Molybdate [extracellular space] + Phosphate [cytosol]
   Genes: k141_75_10

101. Nickel transport via ABC system (NIabc), EC 3.6.3.24
   ATP [cytosol] + H2O [cytosol] + Nickel [extracellular space] => ADP [cytosol] + H+ [cytosol] + Nickel [cytosol] + Phosphate [cytosol]
   Genes: k141_68_161

102. Nickel transport in/out via permease(noH+) (NIt5)
   Nickel [cytosol] <=> Nickel [extracellular space]
   Genes: k141_62_105

103. Zinc transport out via antiport (ZN2t4)
   H+ [extracellular space] + Potassium [extracellular space] + Zinc [cytosol] => H+ [cytosol] + Potassium [cytosol] + Zinc [extracellular space]
   Genes: k141_40_34

104. Zinc transport via ABC system (ZNabc), EC 3.6.3.5
   ATP [cytosol] + H2O [cytosol] + Zinc [extracellular space] => ADP [cytosol] + H+ [cytosol] + Phosphate [cytosol] + Zinc [cytosol]
   Genes: k141_42_151 or k141_42_91 or (k141_42_151 and k141_42_91) or (k141_42_91 and k141_5_7 and k141_5_8)